One subsystem of AGORA2 Campylobacter coli 132 6, a genome-scale metabolic model of Campylobacter coli 132 6, version 2.01: 3 reactions and 3 genes.

1. 6, 7-Dihydropteridine Reductase, EC 1.5.1.34
   6,7-dihydrobiopterin + H+ + NADH => NAD+ + 5,6,7,8-tetrahydrobiopterin  (cytosol)
   Genes: CCO5_RS05735 or CCO5_RS05740

2. GTP Cyclohydrolase I, EC 3.5.4.16
   GTP + H2O => 7,8-dihydroneopterin 3-triphosphate(4-) + Formate + H+  (cytosol)
   Genes: 887282.3.1353_1.peg

3. NADPH:6, 7-Dihydropteridine Oxidoreductase Ec:1.5.1.34
   6,7-dihydrobiopterin + H+ + NADPH => NADP+ + 5,6,7,8-tetrahydrobiopterin  (cytosol)
   Genes: CCO5_RS05740 or CCO5_RS05735

Genes: CCO5_RS05735, CCO5_RS05740, 887282.3.1353_1.peg

Subsystem: Tetrahydrobiopterin metabolism